Pathway: Metabolic pathways - Edwardsiella tarda (part 3 of 8)
KEGG pathway etd01100
Organism: Edwardsiella tarda (Prokaryotes > Bacteria > Enterobacteria > Edwardsiella)
Derived from the reference map by orthology, which does not show that the pathway is active here.

[Pyridoxal phosphate biosynthesis, erythrose-4P => pyridoxal-P (module M00124, complete in this genome)]
6. 3-Amino-2-oxopropyl phosphate <=> Pyridoxine phosphate. 3-Amino-2-oxopropyl phosphate + 1-Deoxy-D-xylulose 5-phosphate <=> Pyridoxine phosphate + Orthophosphate + 2 H2O (R05838, EC 2.6.99.2). Catalysed by pyridoxine 5-phosphate synthase: ETAF_2453.
7. Pyridoxine phosphate <=> Pyridoxal phosphate. Pyridoxine phosphate + Oxygen <=> Hydrogen peroxide + Pyridoxal phosphate (R00278, EC 1.4.3.5). Catalysed by pyridoxamine 5'-phosphate oxidase: ETAF_1525.

[UDP-MurNAc biosynthesis, Fru-6P => UDP-MurNAc (module M00995, complete in this genome)]
1. D-Fructose 6-phosphate <=> D-Glucosamine 6-phosphate. L-Glutamine + D-Fructose 6-phosphate <=> L-Glutamate + D-Glucosamine 6-phosphate (R00768, EC 2.6.1.16). Catalysed by glutamine---fructose-6-phosphate transaminase (isomerizing): ETAF_3196.
2. D-Glucosamine 6-phosphate <=> alpha-D-Glucosamine 1-phosphate. alpha-D-Glucosamine 1-phosphate <=> D-Glucosamine 6-phosphate (R02060, EC 5.4.2.10). Catalysed by phosphoglucosamine mutase: ETAF_0356.
3. alpha-D-Glucosamine 1-phosphate <=> N-Acetyl-alpha-D-glucosamine 1-phosphate. Acetyl-CoA + alpha-D-Glucosamine 1-phosphate <=> CoA + N-Acetyl-alpha-D-glucosamine 1-phosphate (R05332, EC 2.3.1.157). Catalysed by bifunctional UDP-N-acetylglucosamine pyrophosphorylase / glucosamine-1-phosphate N-acetyltransferase: ETAF_3195.
4. N-Acetyl-alpha-D-glucosamine 1-phosphate <=> UDP-N-acetyl-alpha-D-glucosamine. UTP + N-Acetyl-alpha-D-glucosamine 1-phosphate <=> Diphosphate + UDP-N-acetyl-alpha-D-glucosamine (R00416, EC 2.7.7.23). Catalysed by bifunctional UDP-N-acetylglucosamine pyrophosphorylase / glucosamine-1-phosphate N-acetyltransferase: ETAF_3195.
5. UDP-N-acetyl-alpha-D-glucosamine <=> UDP-N-acetyl-3-(1-carboxyvinyl)-D-glucosamine. Phosphoenolpyruvate + UDP-N-acetyl-alpha-D-glucosamine <=> UDP-N-acetyl-3-(1-carboxyvinyl)-D-glucosamine + Orthophosphate (R00660, EC 2.5.1.7). Catalysed by UDP-N-acetylglucosamine 1-carboxyvinyltransferase: ETAF_0461.
6. UDP-N-acetyl-3-(1-carboxyvinyl)-D-glucosamine <=> UDP-N-acetylmuramate. UDP-N-acetylmuramate + NAD+ <=> UDP-N-acetyl-3-(1-carboxyvinyl)-D-glucosamine + NADH + H+ (R03191, EC 1.3.1.98). Catalysed by UDP-N-acetylmuramate dehydrogenase: ETAF_0138. Alternatively: UDP-N-acetylmuramate + NADP+ <=> UDP-N-acetyl-3-(1-carboxyvinyl)-D-glucosamine + NADPH + H+ (R03192, EC 1.3.1.98). Catalysed by UDP-N-acetylmuramate dehydrogenase: ETAF_0138.

[Tryptophan biosynthesis, chorismate => tryptophan (module M00023, complete in this genome)]
1. Chorismate <=> Anthranilate. Chorismate + Ammonia <=> Anthranilate + Pyruvate + H2O (R00985, EC 4.1.3.27). Catalysed by anthranilate synthase component I: ETAF_1424; anthranilate synthase component II: ETAF_1423; anthranilate synthase/phosphoribosyltransferase: ETAF_1422. Alternatively: Chorismate + L-Glutamine <=> Anthranilate + Pyruvate + L-Glutamate (R00986, EC 4.1.3.27). Catalysed by anthranilate synthase component I: ETAF_1424; anthranilate synthase component II: ETAF_1423; anthranilate synthase/phosphoribosyltransferase: ETAF_1422.
2. Anthranilate <=> N-(5-Phospho-D-ribosyl)anthranilate. N-(5-Phospho-D-ribosyl)anthranilate + Diphosphate <=> Anthranilate + 5-Phospho-alpha-D-ribose 1-diphosphate (R01073, EC 2.4.2.18). Catalysed by anthranilate synthase/phosphoribosyltransferase: ETAF_1422.
3. N-(5-Phospho-D-ribosyl)anthranilate <=> 1-(2-Carboxyphenylamino)-1-deoxy-D-ribulose 5-phosphate (R03509, EC 5.3.1.24). Catalysed by indole-3-glycerol phosphate synthase / phosphoribosylanthranilate isomerase: ETAF_1421.
4. 1-(2-Carboxyphenylamino)-1-deoxy-D-ribulose 5-phosphate <=> Indoleglycerol phosphate. 1-(2-Carboxyphenylamino)-1-deoxy-D-ribulose 5-phosphate <=> Indoleglycerol phosphate + CO2 + H2O (R03508, EC 4.1.1.48). Catalysed by indole-3-glycerol phosphate synthase / phosphoribosylanthranilate isomerase: ETAF_1421.
5. Indoleglycerol phosphate <=> L-Tryptophan. L-Serine + Indoleglycerol phosphate <=> L-Tryptophan + D-Glyceraldehyde 3-phosphate + H2O (R02722, EC 4.2.1.20). Catalysed by tryptophan synthase alpha chain: ETAF_1419; tryptophan synthase beta chain: ETAF_1420.

[De novo pyrimidine biosynthesis, glutamine (+ PRPP) => UMP (module M00051, complete in this genome)]
1. L-Glutamine <=> Carbamoyl phosphate. 2 ATP + L-Glutamine + HCO3- + H2O <=> 2 ADP + Orthophosphate + L-Glutamate + Carbamoyl phosphate (R00575, EC 6.3.5.5). Catalysed by carbamoyl-phosphate synthase large subunit: ETAF_0540; carbamoyl-phosphate synthase small subunit: ETAF_0539.
2. Carbamoyl phosphate <=> N-Carbamoyl-L-aspartate. Carbamoyl phosphate + L-Aspartate <=> Orthophosphate + N-Carbamoyl-L-aspartate (R01397, EC 2.1.3.2). Catalysed by aspartate carbamoyltransferase catalytic subunit: ETAF_2820; aspartate carbamoyltransferase regulatory subunit: pyrI (ETAF_2819).
3. N-Carbamoyl-L-aspartate <=> (S)-Dihydroorotate. (S)-Dihydroorotate + H2O <=> N-Carbamoyl-L-aspartate (R01993, EC 3.5.2.3). Catalysed by dihydroorotase: ETAF_1909.
4. (S)-Dihydroorotate <=> Orotate. (S)-Dihydroorotate + Quinone <=> Orotate + Hydroquinone (R01868, EC 1.3.5.2). Catalysed by dihydroorotate dehydrogenase: pyrD (ETAF_1163).
5. Orotate + 5-Phospho-alpha-D-ribose 1-diphosphate <=> Orotidine 5'-phosphate. Orotidine 5'-phosphate + Diphosphate <=> Orotate + 5-Phospho-alpha-D-ribose 1-diphosphate (R01870, EC 2.4.2.10). Catalysed by orotate phosphoribosyltransferase: ETAF_0035.
6. Orotidine 5'-phosphate <=> UMP. Orotidine 5'-phosphate <=> UMP + CO2 (R00965, EC 4.1.1.23). Catalysed by orotidine-5'-phosphate decarboxylase: ETAF_1881.

[Und-P-alpha-L-Ara4N biosynthesis, UDP-Glc => UDP-L-Ara4FN => Und-P-alpha-L-Ara4N (module M00761, complete in this genome)]
1. UDP-glucose <=> UDP-glucuronate. UDP-glucose + H2O + 2 NAD+ <=> UDP-glucuronate + 2 NADH + 2 H+ (R00286, EC 1.1.1.22). Catalysed by UDPglucose 6-dehydrogenase: ETAF_1120.
2. UDP-glucuronate <=> UDP-L-Ara4O. UDP-glucuronate + NAD+ <=> UDP-L-Ara4O + CO2 + NADH + H+ (R07658, EC 1.1.1.305). Catalysed by UDP-4-amino-4-deoxy-L-arabinose formyltransferase / UDP-glucuronic acid dehydrogenase (UDP-4-keto-hexauronic acid decarboxylating): ETAF_1205.
3. UDP-L-Ara4O <=> UDP-L-Ara4N. UDP-L-Ara4O + L-Glutamate <=> UDP-L-Ara4N + 2-Oxoglutarate (R07659, EC 2.6.1.87). Catalysed by UDP-4-amino-4-deoxy-L-arabinose-oxoglutarate aminotransferase: ETAF_1203.
4. UDP-L-Ara4N <=> UDP-L-Ara4FN. 10-Formyltetrahydrofolate + UDP-L-Ara4N <=> Tetrahydrofolate + UDP-L-Ara4FN (R07660, EC 2.1.2.13). Catalysed by UDP-4-amino-4-deoxy-L-arabinose formyltransferase / UDP-glucuronic acid dehydrogenase (UDP-4-keto-hexauronic acid decarboxylating): ETAF_1205.
5. UDP-L-Ara4FN <=> Undecaprenyl phosphate alpha-L-Ara4FN. UDP-L-Ara4FN + di-trans,poly-cis-Undecaprenyl phosphate <=> Undecaprenyl phosphate alpha-L-Ara4FN + UDP (R07661, EC 2.4.2.53). Catalysed by undecaprenyl-phosphate 4-deoxy-4-formamido-L-arabinose transferase: ETAF_1204.
6. Undecaprenyl phosphate alpha-L-Ara4FN <=> Undecaprenyl phosphate alpha-L-Ara4N. Undecaprenyl phosphate alpha-L-Ara4FN + H2O <=> Undecaprenyl phosphate alpha-L-Ara4N + Formate (R07662, EC 3.5.1.-). Catalysed by undecaprenyl phosphate-alpha-L-ara4FN deformylase: ETAF_1206.

[Pyrimidine deoxyribonucleotide biosynthesis, UDP => dTTP (module M00938, complete in this genome)]
1. UDP <=> dUDP. Reaction R02018 (ETAF_2110, ETAF_2111), as in step 7 of module M00053.
2. dUDP <=> dUTP. Reaction R02331 (ETAF_2545), as in step 8 of module M00053.
3. dUTP <=> dUMP. dUTP + H2O <=> dUMP + Diphosphate (R02100, EC 3.6.1.23). Catalysed by dUTP diphosphatase: ETAF_0037.
4. dUMP <=> dTMP. dUMP + 5,10-Methylenetetrahydrofolate <=> Dihydrofolate + dTMP (R02101, EC 2.1.1.45). Catalysed by thymidylate synthase: ETAF_0645.
5. dTMP <=> dTDP. ATP + dTMP <=> ADP + dTDP (R02094, EC 2.7.4.9). Catalysed by dTMP kinase: ETAF_1893.
6. dTDP <=> dTTP. ATP + dTDP <=> ADP + dTTP (R02093, EC 2.7.4.6). Catalysed by nucleoside-diphosphate kinase: ETAF_2545.

[Adenine ribonucleotide degradation, AMP => Urate (module M00958, complete in this genome)]
1. AMP <=> IMP. Reaction R00181. No gene is listed for this step.
2. IMP <=> Inosine. IMP + H2O <=> Inosine + Orthophosphate (R01126, EC 3.1.3.5, 3.1.3.-). Catalysed by 5'-nucleotidase: nagD (ETAF_2361); 5'/3'-nucleotidase: surE (ETAF_2612); 5'-nucleotidase / UDP-sugar diphosphatase: UDP-sugar hydrolase (ETAF_0962); GMP/IMP 5'-nucleotidase: ETAF_2960.
3. From the substrate of step 1: AMP <=> Adenosine. AMP + H2O <=> Adenosine + Orthophosphate (R00183, EC 3.1.3.5). Catalysed by 5'-nucleotidase: nagD; 5'/3'-nucleotidase: surE; 5'-nucleotidase / UDP-sugar diphosphatase: UDP-sugar hydrolase.
4. Adenosine <=> Inosine. Adenosine + H2O <=> Inosine + Ammonia (R01560, EC 3.5.4.4). Catalysed by adenosine deaminase: ETAF_1542; purine-nucleoside/S-methyl-5'-thioadenosine phosphorylase / adenosine deaminase: ETAF_2568.
5. Inosine <=> Hypoxanthine. Inosine + Orthophosphate <=> Hypoxanthine + alpha-D-Ribose 1-phosphate (R01863, EC 2.4.2.1). Catalysed by purine-nucleoside phosphorylase: ETAF_2519; purine-nucleoside phosphorylase: ETAF_0440; purine-nucleoside/S-methyl-5'-thioadenosine phosphorylase / adenosine deaminase: ETAF_2568; purine/pyrimidine-nucleoside phosphorylase: yaiE (ETAF_0999).
6. Hypoxanthine <=> Xanthine. Hypoxanthine + NAD+ + H2O <=> Xanthine + NADH + H+ (R01768, EC 1.17.1.4). Catalysed by xanthine dehydrogenase molybdenum-binding subunit: ETAF_0537; xanthine dehydrogenase FAD-binding subunit: ETAF_0536; xanthine dehydrogenase iron-sulfur-binding subunit: ETAF_0535.
7. Xanthine <=> Urate. Xanthine + NAD+ + H2O <=> Urate + NADH + H+ (R02103, EC 1.17.1.4). Catalysed by xanthine dehydrogenase molybdenum-binding subunit: ETAF_0537; xanthine dehydrogenase FAD-binding subunit: ETAF_0536; xanthine dehydrogenase iron-sulfur-binding subunit: ETAF_0535.

[Ornithine biosynthesis, glutamate => ornithine (module M00028, complete in this genome)]
1. L-Glutamate <=> N-Acetyl-L-glutamate. Acetyl-CoA + L-Glutamate <=> CoA + N-Acetyl-L-glutamate (R00259, EC 2.3.1.1). Catalysed by amino-acid N-acetyltransferase: ETAF_0655.
2. N-Acetyl-L-glutamate <=> N-Acetyl-L-glutamate 5-phosphate. ATP + N-Acetyl-L-glutamate <=> ADP + N-Acetyl-L-glutamate 5-phosphate (R02649, EC 2.7.2.8). Catalysed by acetylglutamate kinase: ETAF_3143.
3. N-Acetyl-L-glutamate 5-phosphate <=> N-Acetyl-L-glutamate 5-semialdehyde. N-Acetyl-L-glutamate 5-semialdehyde + Orthophosphate + NADP+ <=> N-Acetyl-L-glutamate 5-phosphate + NADPH + H+ (R03443, EC 1.2.1.38). Catalysed by N-acetyl-gamma-glutamyl-phosphate reductase: ETAF_3144.
4. N-Acetyl-L-glutamate 5-semialdehyde <=> N-Acetylornithine. N-Acetylornithine + 2-Oxoglutarate <=> N-Acetyl-L-glutamate 5-semialdehyde + L-Glutamate (R02283, EC 2.6.1.11). Catalysed by acetylornithine/N-succinyldiaminopimelate aminotransferase: ETAF_2938.
5. N-Acetylornithine <=> L-Ornithine. N-Acetylornithine + H2O <=> Acetate + L-Ornithine (R00669, EC 3.5.1.16). Catalysed by acetylornithine deacetylase: ETAF_3145.

[Guanine ribonucleotide biosynthesis, IMP => GDP,GTP (module M00050, complete in this genome)]
1. IMP <=> Xanthosine 5'-phosphate. IMP + NAD+ + H2O <=> Xanthosine 5'-phosphate + NADH + H+ (R01130, EC 1.1.1.205). Catalysed by IMP dehydrogenase: ETAF_2526.
2. Xanthosine 5'-phosphate <=> GMP. ATP + Xanthosine 5'-phosphate + Ammonia <=> AMP + Diphosphate + GMP (R01230, EC 6.3.5.2). Catalysed by GMP synthase (glutamine-hydrolysing): ETAF_2525. Alternatively: ATP + Xanthosine 5'-phosphate + L-Glutamine + H2O <=> AMP + Diphosphate + GMP + L-Glutamate (R01231, EC 6.3.5.2). Catalysed by GMP synthase (glutamine-hydrolysing): ETAF_2525.
3. GMP <=> GDP. ATP + GMP <=> ADP + GDP (R00332, EC 2.7.4.8). Catalysed by guanylate kinase: ETAF_0031.
4. GDP <=> GTP. ATP + GDP <=> ADP + GTP (R00330, EC 2.7.4.6). Catalysed by nucleoside-diphosphate kinase: ETAF_2545.

[Pyrimidine ribonucleotide biosynthesis, UMP => UDP/UTP,CDP/CTP (module M00052, complete in this genome)]
1. UMP <=> UDP. ATP + UMP <=> ADP + UDP (R00158, EC 2.7.4.22). Catalysed by uridylate kinase: ETAF_0681.
2. UDP <=> UTP. ATP + UDP <=> ADP + UTP (R00156, EC 2.7.4.6). Catalysed by nucleoside-diphosphate kinase: ETAF_2545.
3. UTP <=> CTP. ATP + UTP + Ammonia <=> ADP + Orthophosphate + CTP (R00571, EC 6.3.4.2). Catalysed by CTP synthase: ETAF_2446. Alternatively: ATP + UTP + L-Glutamine + H2O <=> ADP + Orthophosphate + CTP + L-Glutamate (R00573, EC 6.3.4.2). Catalysed by CTP synthase: ETAF_2446.
4. CTP <=> CDP. ATP + CDP <=> ADP + CTP (R00570, EC 2.7.4.6). Catalysed by nucleoside-diphosphate kinase: ETAF_2545.

[Glucuronate degradation, glucuronate => pyruvate + glyceraldehyde-3P (module M00061, complete in this genome)]
1. D-Glucuronate <=> D-Fructuronate (R01482, EC 5.3.1.12). Catalysed by glucuronate isomerase: ETAF_0389.
2. D-Fructuronate <=> D-Mannonate. D-Mannonate + NAD+ <=> D-Fructuronate + NADH + H+ (R02454, EC 1.1.1.57). Catalysed by fructuronate reductase: ETAF_2067.
3. D-Mannonate <=> 2-Dehydro-3-deoxy-D-gluconate. D-Mannonate <=> 2-Dehydro-3-deoxy-D-gluconate + H2O (R05606, EC 4.2.1.8). Catalysed by mannonate dehydratase: ETAF_2066.
4. 2-Dehydro-3-deoxy-D-gluconate <=> 2-Dehydro-3-deoxy-6-phospho-D-gluconate. ATP + 2-Dehydro-3-deoxy-D-gluconate <=> ADP + 2-Dehydro-3-deoxy-6-phospho-D-gluconate (R01541, EC 2.7.1.45). Catalysed by 2-dehydro-3-deoxygluconokinase: ETAF_3060.
5. 2-Dehydro-3-deoxy-6-phospho-D-gluconate <=> Pyruvate + D-Glyceraldehyde 3-phosphate. 2-Dehydro-3-deoxy-6-phospho-D-gluconate <=> D-Glyceraldehyde 3-phosphate + Pyruvate (R05605, EC 4.1.2.14). Catalysed by 2-dehydro-3-deoxyphosphogluconate aldolase / (4S)-4-hydroxy-2-oxoglutarate aldolase: ETAF_1347.

[ADP-LDmanHep biosynthesis, sedoheptulose-7P => ADP-LDmanHep (module M00064, complete in this genome)]
1. Sedoheptulose 7-phosphate <=> D-glycero-beta-D-manno-Heptose 7-phosphate (R05645, EC 5.3.1.28). Catalysed by D-sedoheptulose 7-phosphate isomerase: ETAF_0723.
2. D-glycero-beta-D-manno-Heptose 7-phosphate <=> D-glycero-beta-D-manno-Heptose 1,7-bisphosphate. ATP + D-glycero-beta-D-manno-Heptose 7-phosphate <=> ADP + D-glycero-beta-D-manno-Heptose 1,7-bisphosphate (R05646, EC 2.7.1.167). Catalysed by D-beta-D-heptose 7-phosphate kinase / D-beta-D-heptose 1-phosphate adenosyltransferase: ETAF_0422.
3. D-glycero-beta-D-manno-Heptose 1,7-bisphosphate <=> D-glycero-beta-D-manno-Heptose 1-phosphate. D-glycero-beta-D-manno-Heptose 1,7-bisphosphate + H2O <=> D-glycero-beta-D-manno-Heptose 1-phosphate + Orthophosphate (R05647, EC 3.1.3.82). Catalysed by D-glycero-D-manno-heptose 1,7-bisphosphate phosphatase: ETAF_0504.
4. D-glycero-beta-D-manno-Heptose 1-phosphate <=> ADP-D-glycero-beta-D-manno-heptose. ATP + D-glycero-beta-D-manno-Heptose 1-phosphate <=> Diphosphate + ADP-D-glycero-beta-D-manno-heptose (R05644, EC 2.7.7.70). Catalysed by D-beta-D-heptose 7-phosphate kinase / D-beta-D-heptose 1-phosphate adenosyltransferase: ETAF_0422.
5. ADP-D-glycero-beta-D-manno-heptose <=> ADP-L-glycero-beta-D-manno-heptose (R05176, EC 5.1.3.20). Catalysed by ADP-L-glycero-D-manno-heptose 6-epimerase: ETAF_0056.

[Pantothenate biosynthesis, valine/L-aspartate => pantothenate (module M00119, complete in this genome)]
1. L-Valine <=> 3-Methyl-2-oxobutanoic acid. Reaction R01214 (ETAF_0063), as in step 5 of module M00019.
2. 3-Methyl-2-oxobutanoic acid <=> 2-Dehydropantoate. 5,10-Methylenetetrahydrofolate + 3-Methyl-2-oxobutanoic acid + H2O <=> Tetrahydrofolate + 2-Dehydropantoate (R01226, EC 2.1.2.11). Catalysed by 3-methyl-2-oxobutanoate hydroxymethyltransferase: ETAF_0629.
3. 2-Dehydropantoate <=> (R)-Pantoate. (R)-Pantoate + NADP+ <=> 2-Dehydropantoate + NADPH + H+ (R02472, EC 1.1.1.169). Catalysed by 2-dehydropantoate 2-reductase: ETAF_0917.
4. New starting compound: L-Aspartate <=> beta-Alanine. L-Aspartate <=> beta-Alanine + CO2 (R00489, EC 4.1.1.11, 4.1.1.15). Catalysed by aspartate 1-decarboxylase: ETAF_0627; glutamate decarboxylase: ETAF_2604.
5. (R)-Pantoate + beta-Alanine <=> Pantothenate. ATP + (R)-Pantoate + beta-Alanine <=> AMP + Diphosphate + Pantothenate (R02473, EC 6.3.2.1). Catalysed by pantoate--beta-alanine ligase: ETAF_0628.

[Coenzyme A biosynthesis, pantothenate => CoA (module M00120, complete in this genome)]
1. Pantothenate <=> D-4'-Phosphopantothenate. ATP + Pantothenate <=> ADP + D-4'-Phosphopantothenate (R03018, EC 2.7.1.33). Catalysed by type I pantothenate kinase: ETAF_0140.
2. D-4'-Phosphopantothenate <=> (R)-4'-Phosphopantothenoyl-L-cysteine. CTP + D-4'-Phosphopantothenate + L-Cysteine <=> CMP + Diphosphate + (R)-4'-Phosphopantothenoyl-L-cysteine (R04231, EC 6.3.2.5). Catalysed by phosphopantothenoylcysteine decarboxylase / phosphopantothenate---cysteine ligase: ETAF_0038.
3. (R)-4'-Phosphopantothenoyl-L-cysteine <=> Pantetheine 4'-phosphate. (R)-4'-Phosphopantothenoyl-L-cysteine <=> Pantetheine 4'-phosphate + CO2 (R03269, EC 4.1.1.36). Catalysed by phosphopantothenoylcysteine decarboxylase / phosphopantothenate---cysteine ligase: ETAF_0038.
4. Pantetheine 4'-phosphate <=> Dephospho-CoA. ATP + Pantetheine 4'-phosphate <=> Diphosphate + Dephospho-CoA (R03035, EC 2.7.7.3). Catalysed by pantetheine-phosphate adenylyltransferase: ETAF_0043.
5. Dephospho-CoA <=> CoA. ATP + Dephospho-CoA <=> ADP + CoA (R00130, EC 2.7.1.24). Catalysed by dephospho-CoA kinase: ETAF_0595.

[Biotin biosynthesis, pimeloyl-ACP/CoA => biotin (module M00123, complete in this genome)]
1. Pimeloyl-[acyl-carrier protein] <=> 8-Amino-7-oxononanoate. Pimeloyl-[acyl-carrier protein] + L-Alanine <=> 8-Amino-7-oxononanoate + Acyl-carrier protein + CO2 (R10124, EC 2.3.1.47). Catalysed by 8-amino-7-oxononanoate synthase: ETAF_2294.
2. New starting compound: Pimeloyl-CoA <=> 8-Amino-7-oxononanoate. Pimeloyl-CoA + L-Alanine <=> 8-Amino-7-oxononanoate + CoA + CO2 (R03210, EC 2.3.1.47). Catalysed by 8-amino-7-oxononanoate synthase: ETAF_2294.
3. 8-Amino-7-oxononanoate <=> 7,8-Diaminononanoate. S-Adenosyl-L-methionine + 8-Amino-7-oxononanoate <=> S-Adenosyl-4-methylthio-2-oxobutanoate + 7,8-Diaminononanoate (R03231, EC 2.6.1.62). Catalysed by adenosylmethionine---8-amino-7-oxononanoate aminotransferase: ETAF_2296.
4. 7,8-Diaminononanoate <=> Dethiobiotin. ATP + 7,8-Diaminononanoate + CO2 <=> ADP + Orthophosphate + Dethiobiotin (R03182, EC 6.3.3.3). Catalysed by dethiobiotin synthetase: ETAF_1550, ETAF_2291.
5. Dethiobiotin <=> Biotin. Dethiobiotin + Sulfur donor + 2 S-Adenosyl-L-methionine + 2 e- + 2 H+ <=> Biotin + 2 L-Methionine + 2 5'-Deoxyadenosine (R01078, EC 2.8.1.6). Catalysed by biotin synthase: ETAF_2295.

[Ascorbate degradation, ascorbate => D-xylulose-5P (module M00550, complete in this genome)]
1. Ascorbate <=> L-Ascorbate 6-phosphate. Protein N(pi)-phospho-L-histidine + Ascorbate <=> Protein histidine + L-Ascorbate 6-phosphate (R07671, EC 2.7.1.194). Catalysed by ascorbate PTS system EIIA or EIIAB component: ETAF_2754, ptxA (ETAF_2982); ascorbate PTS system EIIB component: ETAF_2755, sgaB (ETAF_2981); ascorbate PTS system EIIC component: ETAF_2756, sgaT (ETAF_2980).
2. L-Ascorbate 6-phosphate <=> 3-Dehydro-L-gulonate 6-phosphate. L-Ascorbate 6-phosphate + H2O <=> 3-Dehydro-L-gulonate 6-phosphate (R07677, EC 3.1.1.-). Catalysed by L-ascorbate 6-phosphate lactonase: ETAF_2979.
3. 3-Dehydro-L-gulonate 6-phosphate <=> L-Xylulose 5-phosphate. 3-Dehydro-L-gulonate 6-phosphate + H+ <=> L-Xylulose 5-phosphate + CO2 (R07125, EC 4.1.1.85). Catalysed by 3-dehydro-L-gulonate-6-phosphate decarboxylase: ETAF_2983.
4. L-Xylulose 5-phosphate <=> L-Ribulose 5-phosphate. L-Ribulose 5-phosphate <=> L-Xylulose 5-phosphate (R03244, EC 5.1.3.22). Catalysed by L-ribulose-5-phosphate 3-epimerase: ETAF_2984.
5. L-Ribulose 5-phosphate <=> D-Xylulose 5-phosphate (R05850, EC 5.1.3.4). Catalysed by L-ribulose-5-phosphate 4-epimerase: ETAF_2985.

[Galacturonate degradation, bacteria, galacturonate => pyruvate + glyceraldehyde-3P (module M00631, complete in this genome)]
1. D-Galacturonate <=> D-Tagaturonate (R01983, EC 5.3.1.12). Catalysed by glucuronate isomerase: ETAF_0389.
2. D-Tagaturonate <=> D-Altronate. D-Altronate + NAD+ <=> D-Tagaturonate + NADH + H+ (R02555, EC 1.1.1.58). Catalysed by tagaturonate reductase: ETAF_0390.
3. D-Altronate <=> 2-Dehydro-3-deoxy-D-gluconate. D-Altronate <=> 2-Dehydro-3-deoxy-D-gluconate + H2O (R01540, EC 4.2.1.7). Catalysed by altronate hydrolase: ETAF_0391.
4. 2-Dehydro-3-deoxy-D-gluconate <=> 2-Dehydro-3-deoxy-6-phospho-D-gluconate. Reaction R01541 (ETAF_3060), as in step 4 of module M00061.
5. 2-Dehydro-3-deoxy-6-phospho-D-gluconate <=> Pyruvate + D-Glyceraldehyde 3-phosphate. Reaction R05605 (ETAF_1347), as in step 5 of module M00061.

[Molybdenum cofactor biosynthesis, GTP => molybdenum cofactor (module M00880, complete in this genome)]
1. GTP <=> (8S)-3',8-Cyclo-7,8-dihydroguanosine 5'-triphosphate. GTP + S-Adenosyl-L-methionine + Reduced acceptor <=> (8S)-3',8-Cyclo-7,8-dihydroguanosine 5'-triphosphate + 5'-Deoxyadenosine + L-Methionine + Acceptor (R09394, EC 4.1.99.22). Catalysed by GTP 3',8-cyclase: ETAF_2119.
2. (8S)-3',8-Cyclo-7,8-dihydroguanosine 5'-triphosphate <=> Precursor Z. (8S)-3',8-Cyclo-7,8-dihydroguanosine 5'-triphosphate + H2O <=> Precursor Z + Diphosphate (R11372, EC 4.6.1.17). Catalysed by cyclic pyranopterin monophosphate synthase: ETAF_2118.
3. Precursor Z <=> Molybdopterin. Precursor Z + 2 Thiocarboxy-[sulfur-carrier protein] <=> Molybdopterin + 2 Sulfur-carrier protein (R09395, EC 2.8.1.12). Catalysed by molybdopterin synthase catalytic subunit: ETAF_2116.
4. Molybdopterin <=> Adenylated molybdopterin. ATP + Molybdopterin <=> Diphosphate + Adenylated molybdopterin (R09726, EC 2.7.7.75). Catalysed by molybdopterin adenylyltransferase: mogA (ETAF_0521).
5. Adenylated molybdopterin <=> Molybdoenzyme molybdenum cofactor. Adenylated molybdopterin + Molybdate <=> Molybdoenzyme molybdenum cofactor + AMP + H2O (R09735, EC 2.10.1.1). Catalysed by molybdopterin molybdotransferase: ETAF_1077.

[Adenine ribonucleotide biosynthesis, IMP => ADP,ATP (module M00049, complete in this genome)]
1. IMP <=> N6-(1,2-Dicarboxyethyl)-AMP. GTP + IMP + L-Aspartate <=> GDP + Orthophosphate + N6-(1,2-Dicarboxyethyl)-AMP (R01135, EC 6.3.4.4). Catalysed by adenylosuccinate synthase: ETAF_0312.
2. N6-(1,2-Dicarboxyethyl)-AMP <=> AMP. N6-(1,2-Dicarboxyethyl)-AMP <=> Fumarate + AMP (R01083, EC 4.3.2.2). Catalysed by adenylosuccinate lyase: ETAF_1855.
3. AMP <=> ADP. ATP + AMP <=> 2 ADP (R00127, EC 2.7.4.3). Catalysed by adenylate kinase: ETAF_0955.
4. ADP <=> ATP. ATP + NDP <=> ADP + Nucleoside triphosphate (R00331, EC 2.7.4.6). Catalysed by nucleoside-diphosphate kinase: ETAF_2545.

[CMP-KDO biosynthesis, ribulose-5P => CMP-KDO (module M00063, complete in this genome)]
1. D-Ribulose 5-phosphate <=> D-Arabinose 5-phosphate. D-Arabinose 5-phosphate <=> D-Ribulose 5-phosphate (R01530, EC 5.3.1.13). Catalysed by arabinose-5-phosphate isomerase: ETAF_0453.
2. D-Arabinose 5-phosphate <=> 3-Deoxy-D-manno-octulosonate 8-phosphate. 3-Deoxy-D-manno-octulosonate 8-phosphate + Orthophosphate <=> Phosphoenolpyruvate + D-Arabinose 5-phosphate + H2O (R03254, EC 2.5.1.55). Catalysed by 2-dehydro-3-deoxyphosphooctonate aldolase (KDO 8-P synthase): ETAF_1305.
3. 3-Deoxy-D-manno-octulosonate 8-phosphate <=> 3-Deoxy-D-manno-octulosonate. 3-Deoxy-D-manno-octulosonate 8-phosphate + H2O <=> 3-Deoxy-D-manno-octulosonate + Orthophosphate (R03350, EC 3.1.3.45). Catalysed by 3-deoxy-D-manno-octulosonate 8-phosphate phosphatase (KDO 8-P phosphatase): ETAF_0452.
4. 3-Deoxy-D-manno-octulosonate <=> CMP-3-deoxy-D-manno-octulosonate. CTP + 3-Deoxy-D-manno-octulosonate <=> Diphosphate + CMP-3-deoxy-D-manno-octulosonate (R03351, EC 2.7.7.38). Catalysed by 3-deoxy-manno-octulosonate cytidylyltransferase (CMP-KDO synthetase): ETAF_1959.

[C1-unit interconversion, prokaryotes (module M00140, complete in this genome)]
1. Tetrahydrofolate <=> 5,10-Methylenetetrahydrofolate. 5,10-Methylenetetrahydrofolate + Glycine + H2O <=> Tetrahydrofolate + L-Serine (R00945, EC 2.1.2.1). Catalysed by glycine hydroxymethyltransferase: ETAF_2559.
2. 5,10-Methylenetetrahydrofolate <=> 5,10-Methenyltetrahydrofolate. 5,10-Methylenetetrahydrofolate + NADP+ <=> 5,10-Methenyltetrahydrofolate + NADPH (R01220, EC 1.5.1.5). Catalysed by methylenetetrahydrofolate dehydrogenase (NADP+) / methenyltetrahydrofolate cyclohydrolase: ETAF_2428.
3. 5,10-Methenyltetrahydrofolate <=> 10-Formyltetrahydrofolate. 5,10-Methenyltetrahydrofolate + H2O <=> 10-Formyltetrahydrofolate + H+ (R01655, EC 3.5.4.9). Catalysed by methylenetetrahydrofolate dehydrogenase (NADP+) / methenyltetrahydrofolate cyclohydrolase: ETAF_2428.
4. 10-Formyltetrahydrofolate <=> Tetrahydrofolate. Tetrahydrofolate + Formate + ATP <=> ADP + Orthophosphate + 10-Formyltetrahydrofolate (R00943, EC 6.3.4.3). Catalysed by formate--tetrahydrofolate ligase: ETAF_1539.

[Glycine cleavage system (module M00621, complete in this genome)]
1. Glycine + Lipoylprotein <=> [Protein]-S8-aminomethyldihydrolipoyllysine + CO2 (R03425, EC 1.4.4.2). Catalysed by glycine cleavage system P protein (glycine dehydrogenase): ETAF_2669.
2. [Protein]-S8-aminomethyldihydrolipoyllysine + Tetrahydrofolate <=> Dihydrolipoylprotein + 5,10-Methylenetetrahydrofolate + Ammonia (R04125, EC 2.1.2.10). Catalysed by glycine cleavage system T protein (aminomethyltransferase): ETAF_2671.
3. Dihydrolipoylprotein <=> Lipoylprotein. Dihydrolipoylprotein + NAD+ <=> Lipoylprotein + NADH + H+ (R03815, EC 1.8.1.4). Catalysed by dihydrolipoyl dehydrogenase: ETAF_0606, ETAF_3140.
4. From the substrate of step 2: Glycine + Tetrahydrofolate <=> Ammonia + 5,10-Methylenetetrahydrofolate. Glycine + Tetrahydrofolate + NAD+ <=> 5,10-Methylenetetrahydrofolate + Ammonia + CO2 + NADH + H+ (R01221, EC 1.4.1.27). Catalysed by glycine cleavage system P protein (glycine dehydrogenase): ETAF_2669; dihydrolipoyl dehydrogenase: ETAF_0606, ETAF_3140; glycine cleavage system T protein (aminomethyltransferase): ETAF_2671; glycine cleavage system H protein: ETAF_2670.

[Galactose degradation, Leloir pathway, galactose => alpha-D-glucose-1P (module M00632, complete in this genome)]
1. D-Galactose <=> alpha-D-Galactose (R10619, EC 5.1.3.3). Catalysed by aldose 1-epimerase: ETAF_2308.
2. alpha-D-Galactose <=> alpha-D-Galactose 1-phosphate. ATP + alpha-D-Galactose <=> ADP + alpha-D-Galactose 1-phosphate (R01092, EC 2.7.1.6). Catalysed by galactokinase: ETAF_2307.
3. alpha-D-Galactose 1-phosphate + UDP-glucose <=> UDP-alpha-D-galactose + D-Glucose 1-phosphate. UDP-glucose + alpha-D-Galactose 1-phosphate <=> D-Glucose 1-phosphate + UDP-alpha-D-galactose (R00955, EC 2.7.7.12). Catalysed by UDPglucose--hexose-1-phosphate uridylyltransferase: ETAF_2306.
4. UDP-alpha-D-galactose <=> UDP-glucose. UDP-glucose <=> UDP-alpha-D-galactose (R00291, EC 5.1.3.2). Catalysed by UDP-glucose 4-epimerase: ETAF_1119, ETAF_2305.

[Leucine biosynthesis, 2-oxoisovalerate => 2-oxoisocaproate (module M00432, complete in this genome)]
1. 3-Methyl-2-oxobutanoic acid + Acetyl-CoA <=> alpha-Isopropylmalate. alpha-Isopropylmalate + CoA <=> Acetyl-CoA + 3-Methyl-2-oxobutanoic acid + H2O (R01213, EC 2.3.3.13). Catalysed by 2-isopropylmalate synthase: ETAF_0567.
2. alpha-Isopropylmalate => (2R,3S)-3-Isopropylmalate. alpha-Isopropylmalate <=> 2-Isopropylmaleate + H2O (R03968, EC 4.2.1.33). Catalysed by 3-isopropylmalate/(R)-2-methylmalate dehydratase large subunit: ETAF_0565, ETAF_1836; 3-isopropylmalate/(R)-2-methylmalate dehydratase small subunit: ETAF_0564, ETAF_1791. Then: (2R,3S)-3-Isopropylmalate <=> 2-Isopropylmaleate + H2O (R04001, EC 4.2.1.33). Catalysed by 3-isopropylmalate/(R)-2-methylmalate dehydratase large subunit: ETAF_0565, ETAF_1836; 3-isopropylmalate/(R)-2-methylmalate dehydratase small subunit: ETAF_0564, ETAF_1791.
3. (2R,3S)-3-Isopropylmalate <=> 4-Methyl-2-oxopentanoate. (2R,3S)-3-Isopropylmalate + NAD+ <=> (2S)-2-Isopropyl-3-oxosuccinate + NADH + H+ (R04426, EC 1.1.1.85). Catalysed by 3-isopropylmalate dehydrogenase: ETAF_0566. Then: 4-Methyl-2-oxopentanoate + CO2 <=> (2S)-2-Isopropyl-3-oxosuccinate (R01652). Non-enzymatic.

[Fatty acid biosynthesis, initiation (module M00082, complete in this genome)]
1. Acetyl-CoA <=> Malonyl-CoA. ATP + Acetyl-CoA + HCO3- <=> ADP + Orthophosphate + Malonyl-CoA (R00742, EC 6.4.1.2). Catalysed by acetyl-CoA carboxylase, biotin carboxylase subunit: ETAF_2840; acetyl-CoA carboxylase carboxyl transferase subunit alpha: ETAF_0695; acetyl-CoA carboxylase carboxyl transferase subunit beta: ETAF_2183; acetyl-CoA carboxylase biotin carboxyl carrier protein: ETAF_2839.
2. Malonyl-CoA <=> Malonyl-[acyl-carrier protein]. Malonyl-CoA + Acyl-carrier protein <=> CoA + Malonyl-[acyl-carrier protein] (R01626, EC 2.3.1.39). Catalysed by [acyl-carrier-protein] S-malonyltransferase: ETAF_1899.
3. From the substrate of step 1: Acetyl-CoA <=> Acetyl-[acyl-carrier protein]. Reaction R01624. No gene is listed for this step.
4. Acetyl-[acyl-carrier protein] + Malonyl-[acyl-carrier protein] <=> Acetoacetyl-[acp]. Reaction R04355 (ETAF_0773, ETAF_2191, ETAF_0770, ETAF_1896), as in step 1 of module M00083.
  Alternative to steps 3-4: Acetyl-CoA + Malonyl-[acyl-carrier protein] <=> Acetoacetyl-[acp]. Acetyl-CoA + Malonyl-[acyl-carrier protein] <=> Acetoacetyl-[acp] + CoA + CO2 (R10707, EC 2.3.1.180). Catalysed by 3-oxoacyl-[acyl-carrier-protein] synthase III: ETAF_1900.

[Pyruvate oxidation, pyruvate => acetyl-CoA (module M00307, complete in this genome)]
1. Pyruvate + Thiamin diphosphate => 2-(alpha-Hydroxyethyl)thiamine diphosphate. Pyruvate + Thiamin diphosphate <=> 2-(alpha-Hydroxyethyl)thiamine diphosphate + CO2 (R00014, EC 1.2.4.1, 2.2.1.6). Catalysed by pyruvate dehydrogenase E1 component: ETAF_0604; acetolactate synthase I/II/III large subunit: ETAF_0061, ETAF_0570; acetolactate synthase I/III small subunit: ETAF_0571; acetolactate synthase II small subunit: ETAF_0062.
2. 2-(alpha-Hydroxyethyl)thiamine diphosphate + Enzyme N6-(lipoyl)lysine <=> [Dihydrolipoyllysine-residue acetyltransferase] S-acetyldihydrolipoyllysine + Thiamin diphosphate (R03270, EC 1.2.4.1). Catalysed by pyruvate dehydrogenase E1 component: ETAF_0604.
3. [Dihydrolipoyllysine-residue acetyltransferase] S-acetyldihydrolipoyllysine => Acetyl-CoA + Enzyme N6-(dihydrolipoyl)lysine. Acetyl-CoA + Enzyme N6-(dihydrolipoyl)lysine <=> CoA + [Dihydrolipoyllysine-residue acetyltransferase] S-acetyldihydrolipoyllysine (R02569, EC 2.3.1.12). Catalysed by pyruvate dehydrogenase E2 component (dihydrolipoyllysine-residue acetyltransferase): ETAF_0605.
  Alternative to steps 1-3: Pyruvate <=> Acetyl-CoA. Pyruvate + CoA + NAD+ <=> Acetyl-CoA + CO2 + NADH + H+ (R00209, EC 1.2.1.104). Catalysed by pyruvate dehydrogenase E1 component: ETAF_0604; dihydrolipoyl dehydrogenase: ETAF_0606, ETAF_3140; pyruvate dehydrogenase E2 component (dihydrolipoyllysine-residue acetyltransferase): ETAF_0605. Alternatively: 2 Reduced ferredoxin + Acetyl-CoA + CO2 + 2 H+ <=> 2 Oxidized ferredoxin + Pyruvate + CoA (R01196, EC 1.2.7.1). Catalysed by pyruvate-ferredoxin/flavodoxin oxidoreductase: ETAF_1607, ETAF_2248. Alternatively: Pyruvate + CoA + Oxidized flavodoxin <=> Acetyl-CoA + CO2 + Reduced flavodoxin (R10866, EC 1.2.8.1). Catalysed by pyruvate-ferredoxin/flavodoxin oxidoreductase: ETAF_1607, ETAF_2248.
4. Enzyme N6-(dihydrolipoyl)lysine <=> Enzyme N6-(lipoyl)lysine. Reaction R07618 (ETAF_0606, ETAF_3140), as in step 6 of module M00009.

[Glycogen biosynthesis, glucose-1P => glycogen/starch (module M00854, complete in this genome)]
1. D-Glucose 1-phosphate <=> UDP-glucose. UTP + D-Glucose 1-phosphate <=> Diphosphate + UDP-glucose (R00289, EC 2.7.7.9). Catalysed by UTP--glucose-1-phosphate uridylyltransferase: ETAF_1118, ETAF_1394.
2. UDP-glucose <=> Amylose. Reaction R00292. No gene is listed for this step.
3. From the substrate of step 1: D-Glucose 1-phosphate <=> ADP-glucose. ATP + D-Glucose 1-phosphate <=> Diphosphate + ADP-glucose (R00948, EC 2.7.7.27). Catalysed by glucose-1-phosphate adenylyltransferase: ETAF_2994, ETAF_2997.
4. ADP-glucose <=> Amylose. ADP-glucose + Amylose <=> ADP + Amylose (R02421, EC 2.4.1.21). Catalysed by starch synthase: ETAF_2998.
5. Amylose <=> Starch (R02110, EC 2.4.1.18). Catalysed by 1,4-alpha-glucan branching enzyme: ETAF_2995.

[Lipoic acid biosynthesis, plants and bacteria, octanoyl-ACP => dihydrolipoyl-E2/H (module M00881, complete in this genome)]
1. Octanoyl-[acp] <=> [Lipoyl-carrier protein E2]-N6-octanoyl-L-lysine. Octanoyl-[acp] + Lipoyl-carrier protein E2 <=> [Lipoyl-carrier protein E2]-N6-octanoyl-L-lysine + Acyl-carrier protein (R12427, EC 2.3.1.181). Catalysed by lipoyl(octanoyl) transferase: ETAF_2388.
2. [Lipoyl-carrier protein E2]-N6-octanoyl-L-lysine <=> Enzyme N6-(dihydrolipoyl)lysine. [Lipoyl-carrier protein E2]-N6-octanoyl-L-lysine + [Fe-S] cluster scaffold protein carrying a [4Fe-4S]2+ cluster + 2 S-Adenosyl-L-methionine + 2 Reduced [2Fe-2S] ferredoxin + 8 H+ <=> Enzyme N6-(dihydrolipoyl)lysine + [Fe-S] cluster scaffold protein + 2 Hydrogen sulfide + 4 Fe2+ + 2 L-Methionine + 2 5'-Deoxyadenosine + 2 Oxidized [2Fe-2S] ferredoxin (R12423, EC 2.8.1.8). Catalysed by lipoyl synthase: ETAF_2389.
3. From the substrate of step 1: Octanoyl-[acp] <=> [Glycine cleavage system H]-N6-octanoyl-L-lysine. Octanoyl-[acp] + Glycine cleavage system H <=> [Glycine cleavage system H]-N6-octanoyl-L-lysine + Acyl-carrier protein (R12428, EC 2.3.1.181). Catalysed by lipoyl(octanoyl) transferase: ETAF_2388.
